Butanoate metabolism in Pyrococcus sp. ST04
Subsystem of Path2Models BMID000000142823, a genome-scale metabolic model of Pyrococcus sp. ST04. It holds 8 reactions and 12 genes.
The model assigns no subsystems; reactions are grouped by the KEGG pathway of their KEGG reaction, so a group may be only a fragment of its pathway. Arrows are two-way because the pipeline did not curate directions.

1. acetyl-CoA:acetoacetyl-CoA C-acetyltransferase (thioester-hydrolysing, carboxymethyl-forming) (MNXR2982_i), EC 2.3.3.10, 4.1.3.5
   H(+) + CoA + (3S)-3-hydroxy-3-methylglutaryl-CoA(5-) <-> acetoacetyl-CoA(4-) + H2O + acetyl-CoA(4-)  (intracellular)
   Genes: PY04_RS05665

2. Acetyl-CoA:acetyl-CoA C-acetyltransferase (MNXR341_i), EC 2.3.1.16, 2.3.1.9
   CoA + acetoacetyl-CoA(4-) <-> 2 acetyl-CoA(4-)  (intracellular)
   Genes: PY04_RS05670

3. pyruvate:ferredoxin 2-oxidoreductase (CoA-acetylating) (MNXR56605_i), EC 1.2.7.-, 1.2.7.1
   H(+) + CO(2) + reduced ferredoxin + acetyl-CoA(4-) <-> CoA + oxidized ferredoxin + pyruvate  (intracellular)
   Genes: porB or porA or porD or PY04_RS05645 or porA or PY04_RS05660

4. pyruvate:pyruvate acetaldehydetransferase (decarboxylating) (MNXR392_i), EC 2.2.1.6, 4.1.3.18
   H(+) + 2 pyruvate <-> CO(2) + 2-acetyllactate  (intracellular)
   Genes: ilvB

5. 4-aminobutyrate transaminase (pyruvate dependent) (MNXR22781_i), EC 2.6.1.-, 2.6.1.96
   4-oxobutanoate + L-alanine zwitterion <-> 4-aminobutanoate + pyruvate  (intracellular)
   Genes: PY04_RS03630 or PY04_RS06945 or PY04_RS07275

6. 4-aminobutanoate:2-oxoglutarate aminotransferase (MNXR30569_i), EC 2.6.1.19
   4-oxobutanoate + L-glutamate <-> 4-aminobutanoate + 2-oxoglutarate  (intracellular)
   Genes: PY04_RS03630 or PY04_RS06945 or PY04_RS07275

7. Acetyl-CoA:formate C-acetyltransferase (MNXR4175_i), EC 1.97.1.4, 2.3.1.54
   CoA + pyruvate <-> acetyl-CoA(4-) + formate  (intracellular)
   Genes: porB or porA or porD or PY04_RS05645 or porA or PY04_RS05660

8. Maleate cis-trans-isomerase (MNXR3385_i), EC 5.2.1.1
   fumarate(2-) <-> maleate(2-)  (intracellular)
   Genes: PY04_RS04945